Glycolysis / Gluconeogenesis in an organism or community that the file does not name
Subsystem of bin23.fa_assembly.RAST.mdl (vicru93/Community-scale-metabolic-modelling-in-AD), a genome-scale metabolic model of an organism or community that the file does not name. It holds 15 reactions and 40 genes.
The model file names no subsystems; reactions are grouped by the subsystem or pathway that their identifiers have in BiGG, VMH, KEGG or MetaCyc, so a group may be only a fragment of its pathway.

reaction | equation | compartment | EC | gene rule | PMID
rxn00247_c0: ATP:oxaloacetate carboxy-lyase (transphosphorylating;phosphoenolpyruvate-forming) | ATP + Oxaloacetate → ADP + CO2 + Phosphoenolpyruvate | cytosol | 4.1.1.49 | bin23.fa_assembly.RAST.CDS.2777_mRNA and bin23.fa_assembly.RAST.CDS.2777 | -
rxn00148_c0: ATP:pyruvate 2-O-phosphotransferase | ADP + Phosphoenolpyruvate + H+ → ATP + Pyruvate | cytosol | 2.7.1.40 | bin23.fa_assembly.RAST.CDS.2831 and bin23.fa_assembly.RAST.CDS.2831_mRNA | -
rxn00011_c0: pyruvate:thiamin diphosphate acetaldehydetransferase (decarboxylating) | Pyruvate + TPP + H+ → CO2 + 2-Hydroxyethyl-ThPP | cytosol | 2.2.1.6, 4.1.1.1, 1.2.4.1 | (bin23.fa_assembly.RAST.CDS.228_mRNA and bin23.fa_assembly.RAST.CDS.228) or (bin23.fa_assembly.RAST.CDS.747_mRNA and bin23.fa_assembly.RAST.CDS.747) or (bin23.fa_assembly.RAST.CDS.1082 and bin23.fa_assembly.RAST.CDS.1082_mRNA) | -
rxn02342_c0: 2-(alpha-Hydroxyethyl)thiamine diphosphate:lipoamide | Lipoamide + 2-Hydroxyethyl-ThPP → TPP + S-Acetyldihydrolipoamide | cytosol | 1.2.4.1 | bin23.fa_assembly.RAST.CDS.228_mRNA and bin23.fa_assembly.RAST.CDS.228 | -
rxn01871_c0: acetyl-CoA:enzyme N6-(dihydrolipoyl)lysine S-acetyltransferase | CoA + S-Acetyldihydrolipoamide → Acetyl-CoA + Dihydrolipoamide | cytosol | 2.3.1.12 | bin23.fa_assembly.RAST.CDS.229_mRNA and bin23.fa_assembly.RAST.CDS.229 | -
rxn00459_c0: 2-phospho-D-glycerate hydro-lyase (phosphoenolpyruvate-forming) | 2-Phospho-D-glycerate ⇌ H2O + Phosphoenolpyruvate | cytosol | 4.2.1.11 | bin23.fa_assembly.RAST.CDS.62_mRNA and bin23.fa_assembly.RAST.CDS.1136 and bin23.fa_assembly.RAST.CDS.1136_mRNA and bin23.fa_assembly.RAST.CDS.62 | -
rxn00781_c0: D-Glyceraldehyde-3-phosphate:NAD+ oxidoreductase(phosphorylating) | NAD + Phosphate + Glyceraldehyde3-phosphate ⇌ NADH + H+ + 1,3-Bisphospho-D-glycerate | cytosol | 1.2.1.12, 1.2.1.59 | bin23.fa_assembly.RAST.CDS.1241_mRNA and bin23.fa_assembly.RAST.CDS.1241 | -
rxn01100_c0: ATP:3-phospho-D-glycerate 1-phosphotransferase | ATP + 3-Phosphoglycerate ⇌ ADP + 1,3-Bisphospho-D-glycerate | cytosol | 2.7.2.3 | bin23.fa_assembly.RAST.CDS.2494_mRNA and bin23.fa_assembly.RAST.CDS.2494 | -
rxn00305_c0: GTP:oxaloacetate carboxy-lyase (adding GTP;phosphoenolpyruvate-forming) | Oxaloacetate + GTP → CO2 + GDP + Phosphoenolpyruvate | cytosol | 4.1.1.32 | bin23.fa_assembly.RAST.CDS.1107_mRNA and bin23.fa_assembly.RAST.CDS.1107 | -
rxn00747_c0: D-glyceraldehyde-3-phosphate aldose-ketose-isomerase | Glyceraldehyde3-phosphate ⇌ Glycerone-phosphate | cytosol | 5.3.1.1 | bin23.fa_assembly.RAST.CDS.2495_mRNA and bin23.fa_assembly.RAST.CDS.2637_mRNA and bin23.fa_assembly.RAST.CDS.2495 and bin23.fa_assembly.RAST.CDS.2637 | -
rxn01106_c0: 2-Phospho-D-glycerate 2,3-phosphomutase | 2-Phospho-D-glycerate ⇌ 3-Phosphoglycerate | cytosol | 5.4.2.12, 5.4.2.11, 5.4.2.1 | bin23.fa_assembly.RAST.CDS.2496 and bin23.fa_assembly.RAST.CDS.2496_mRNA | -
rxn00175_c0: Acetate:CoA ligase (AMP-forming) | ATP + CoA + Acetate → PPi + AMP + Acetyl-CoA + H+ | cytosol | 6.2.1.1 | bin23.fa_assembly.RAST.CDS.2124_mRNA and bin23.fa_assembly.RAST.CDS.2124 | -
rxn00558_c0: D-glucose-6-phosphate aldose-ketose-isomerase | D-glucose-6-phosphate ⇌ D-fructose-6-phosphate | cytosol | 5.3.1.9 | bin23.fa_assembly.RAST.CDS.619_mRNA and bin23.fa_assembly.RAST.CDS.125_mRNA and bin23.fa_assembly.RAST.CDS.125 and bin23.fa_assembly.RAST.CDS.80_mRNA and bin23.fa_assembly.RAST.CDS.619 and bin23.fa_assembly.RAST.CDS.80 | -
rxn01171_c0: D-glucose 1-epimerase | D-Glucose ⇌ beta-D-Glucose | cytosol | 5.1.3.3 | bin23.fa_assembly.RAST.CDS.1486 and bin23.fa_assembly.RAST.CDS.1486_mRNA | -
rxn15249_c0: ATP:alpha-D-glucose 6-phosphotransferase | ATP + ALPHA-D-GLUCOSE ⇌ ADP + H+ + 6-O-phosphonato-alpha-D-glucopyranose | cytosol | 2.7.1.1, 2.7.1.2 | bin23.fa_assembly.RAST.CDS.424 and bin23.fa_assembly.RAST.CDS.424_mRNA | -

Genes: bin23.fa_assembly.RAST.CDS.2777_mRNA, bin23.fa_assembly.RAST.CDS.2777, bin23.fa_assembly.RAST.CDS.228_mRNA, bin23.fa_assembly.RAST.CDS.228, bin23.fa_assembly.RAST.CDS.2831, bin23.fa_assembly.RAST.CDS.2831_mRNA, bin23.fa_assembly.RAST.CDS.1241_mRNA, bin23.fa_assembly.RAST.CDS.1241, bin23.fa_assembly.RAST.CDS.1107_mRNA, bin23.fa_assembly.RAST.CDS.1107, bin23.fa_assembly.RAST.CDS.2495_mRNA, bin23.fa_assembly.RAST.CDS.2637_mRNA, bin23.fa_assembly.RAST.CDS.2495, bin23.fa_assembly.RAST.CDS.2637, bin23.fa_assembly.RAST.CDS.229_mRNA, bin23.fa_assembly.RAST.CDS.229, bin23.fa_assembly.RAST.CDS.2494_mRNA, bin23.fa_assembly.RAST.CDS.2494, bin23.fa_assembly.RAST.CDS.2496, bin23.fa_assembly.RAST.CDS.2496_mRNA, bin23.fa_assembly.RAST.CDS.747_mRNA, bin23.fa_assembly.RAST.CDS.747, bin23.fa_assembly.RAST.CDS.1082, bin23.fa_assembly.RAST.CDS.1082_mRNA, bin23.fa_assembly.RAST.CDS.62_mRNA, bin23.fa_assembly.RAST.CDS.1136, bin23.fa_assembly.RAST.CDS.1136_mRNA, bin23.fa_assembly.RAST.CDS.62, bin23.fa_assembly.RAST.CDS.2124_mRNA, bin23.fa_assembly.RAST.CDS.2124, bin23.fa_assembly.RAST.CDS.619_mRNA, bin23.fa_assembly.RAST.CDS.125_mRNA, bin23.fa_assembly.RAST.CDS.125, bin23.fa_assembly.RAST.CDS.80_mRNA, bin23.fa_assembly.RAST.CDS.619, bin23.fa_assembly.RAST.CDS.80, bin23.fa_assembly.RAST.CDS.1486, bin23.fa_assembly.RAST.CDS.1486_mRNA, bin23.fa_assembly.RAST.CDS.424, bin23.fa_assembly.RAST.CDS.424_mRNA